A KEGG organism pathway
Organism: Halomonas sp. A3H3 (Prokaryotes > Bacteria > other Gammaproteobacteria > Halomonas)
Genes are placed on KEGG's reference pathway by orthology. The organism may not use every step.
Only part of this genome's gene assignments is listed here. (part 3 of 8)

Reaction sequence 29 (genes listed for only part of it):
1) Uracil <=> 5,6-Dihydrouracil. 5,6-Dihydrouracil + NAD+ <=> Uracil + NADH + H+ (R00977, EC 1.3.1.1). Catalysed by dihydropyrimidine dehydrogenase (NAD+) subunit PreT: yeiT (HALA3H3_510004); dihydropyrimidine dehydrogenase (NAD+) subunit PreA: yeiA (HALA3H3_510003).
2) 5,6-Dihydrouracil <=> 3-Ureidopropionate. 5,6-Dihydrouracil + H2O <=> 3-Ureidopropionate (R02269, EC 3.5.2.2). Catalysed by dihydropyrimidinase: dht (HALA3H3_510005).
3) 3-Ureidopropionate <=> beta-Alanine. Reaction R00905.
4) New starting compound: Thymine <=> (R)-5,6-Dihydrothymine. (R)-5,6-Dihydrothymine + NAD+ <=> Thymine + NADH + H+ (R11026, EC 1.3.1.1). Catalysed by dihydropyrimidine dehydrogenase (NAD+) subunit PreT: yeiT; dihydropyrimidine dehydrogenase (NAD+) subunit PreA: yeiA.
5) (R)-5,6-Dihydrothymine <=> (R)-3-Ureidoisobutyrate. (R)-5,6-Dihydrothymine + H2O <=> (R)-3-Ureidoisobutyrate (R03055, EC 3.5.2.2). Catalysed by dihydropyrimidinase: dht.
6) (R)-3-Ureidoisobutyrate <=> (R)-3-Amino-2-methylpropanoate. Reaction R04666.

Reaction sequence 30:
1) IMP <=> N6-(1,2-Dicarboxyethyl)-AMP. GTP + IMP + L-Aspartate <=> GDP + Orthophosphate + N6-(1,2-Dicarboxyethyl)-AMP (R01135, EC 6.3.4.4). Catalysed by adenylosuccinate synthase: purA (HALA3H3_950122).
2) N6-(1,2-Dicarboxyethyl)-AMP <=> AMP. N6-(1,2-Dicarboxyethyl)-AMP <=> Fumarate + AMP (R01083, EC 4.3.2.2). Catalysed by adenylosuccinate lyase: purB.
3) AMP <=> ADP. ATP + AMP <=> 2 ADP (R00127, EC 2.7.4.3). Catalysed by adenylate kinase: adk (HALA3H3_590086).
4) ADP <=> ATP. ATP + NDP <=> ADP + Nucleoside triphosphate (R00331, EC 2.7.4.6). Catalysed by nucleoside-diphosphate kinase: ndk.

Reaction sequence 31:
1) L-Arginine <=> Agmatine. L-Arginine <=> Agmatine + CO2 (R00566, EC 4.1.1.19). Catalysed by arginine decarboxylase: speA (HALA3H3_580031).
2) Agmatine <=> Putrescine. Agmatine + H2O <=> Putrescine + Urea (R01157, EC 3.5.3.11). Catalysed by agmatinase: speB (HALA3H3_470093).
3) New starting compound: S-Adenosyl-L-methionine <=> S-Adenosylmethioninamine. S-Adenosyl-L-methionine + H+ <=> S-Adenosylmethioninamine + CO2 (R00178, EC 4.1.1.50). Catalysed by S-adenosylmethionine decarboxylase: speD (HALA3H3_680001).
4) S-Adenosylmethioninamine + Putrescine <=> Spermidine. S-Adenosylmethioninamine + Putrescine <=> 5'-Methylthioadenosine + Spermidine (R01920, EC 2.5.1.16). Catalysed by spermidine synthase: speE (HALA3H3_410035).

Reaction sequence 32:
1) D-Ribulose 5-phosphate <=> D-Arabinose 5-phosphate. D-Arabinose 5-phosphate <=> D-Ribulose 5-phosphate (R01530, EC 5.3.1.13). Catalysed by arabinose-5-phosphate isomerase: kdsD (HALA3H3_950087).
2) D-Arabinose 5-phosphate <=> 3-Deoxy-D-manno-octulosonate 8-phosphate. 3-Deoxy-D-manno-octulosonate 8-phosphate + Orthophosphate <=> Phosphoenolpyruvate + D-Arabinose 5-phosphate + H2O (R03254, EC 2.5.1.55). Catalysed by 2-dehydro-3-deoxyphosphooctonate aldolase (KDO 8-P synthase): kdsA (HALA3H3_180051).
3) 3-Deoxy-D-manno-octulosonate 8-phosphate <=> 3-Deoxy-D-manno-octulosonate. 3-Deoxy-D-manno-octulosonate 8-phosphate + H2O <=> 3-Deoxy-D-manno-octulosonate + Orthophosphate (R03350, EC 3.1.3.45). Catalysed by 3-deoxy-D-manno-octulosonate 8-phosphate phosphatase (KDO 8-P phosphatase): kdsC (HALA3H3_950088).
4) 3-Deoxy-D-manno-octulosonate <=> CMP-3-deoxy-D-manno-octulosonate. CTP + 3-Deoxy-D-manno-octulosonate <=> Diphosphate + CMP-3-deoxy-D-manno-octulosonate (R03351, EC 2.7.7.38). Catalysed by 3-deoxy-manno-octulosonate cytidylyltransferase (CMP-KDO synthetase): kdsB (HALA3H3_950030).

Reaction sequence 33 (genes listed for only part of it):
1) L-Histidine <=> Urocanate. L-Histidine <=> Urocanate + Ammonia (R01168, EC 4.3.1.3). Catalysed by histidine ammonia-lyase: hutH (HALA3H3_970003).
2) Urocanate <=> 4-Imidazolone-5-propanoate. 4-Imidazolone-5-propanoate <=> Urocanate + H2O (R02914, EC 4.2.1.49). Catalysed by urocanate hydratase: hutU (HALA3H3_970004).
3) 4-Imidazolone-5-propanoate <=> N-Formimino-L-glutamate. 4-Imidazolone-5-propanoate + H2O <=> N-Formimino-L-glutamate (R02288, EC 3.5.2.7). Catalysed by imidazolonepropionase: hutI (HALA3H3_970006).
4) N-Formimino-L-glutamate <=> N-Formyl-L-glutamate. Reaction R02286.
5) N-Formyl-L-glutamate <=> L-Glutamate. Reaction R00525.
- Alternative to steps 4-5: N-Formimino-L-glutamate <=> L-Glutamate. N-Formimino-L-glutamate + H2O <=> L-Glutamate + Formamide (R02285, EC 3.5.3.8). Catalysed by formiminoglutamase: hutG (HALA3H3_970005).

Reaction sequence 34 (genes listed for only part of it):
1) L-Valine <=> 3-Methyl-2-oxobutanoic acid. Reaction R01214 (ilvE), as in step 5 of reaction sequence 4.
2) 3-Methyl-2-oxobutanoic acid <=> 2-Dehydropantoate. 5,10-Methylenetetrahydrofolate + 3-Methyl-2-oxobutanoic acid + H2O <=> Tetrahydrofolate + 2-Dehydropantoate (R01226, EC 2.1.2.11). Catalysed by 3-methyl-2-oxobutanoate hydroxymethyltransferase: panB (HALA3H3_310010).
3) 2-Dehydropantoate <=> (R)-Pantoate. Reaction R02472.
4) New starting compound: L-Aspartate <=> beta-Alanine. L-Aspartate <=> beta-Alanine + CO2 (R00489, EC 4.1.1.11). Catalysed by aspartate 1-decarboxylase: panD (HALA3H3_310012).
5) (R)-Pantoate + beta-Alanine <=> Pantothenate. ATP + (R)-Pantoate + beta-Alanine <=> AMP + Diphosphate + Pantothenate (R02473, EC 6.3.2.1). Catalysed by pantoate--beta-alanine ligase: panC (HALA3H3_310011).

Reaction sequence 35 (genes listed for only part of it):
1) D-Fructose 6-phosphate + D-Glyceraldehyde 3-phosphate <=> D-Erythrose 4-phosphate + D-Xylulose 5-phosphate (R01067, EC 2.2.1.1). Catalysed by transketolase: tktA (HALA3H3_350016), tktA (HALA3H3_700017).
2) D-Erythrose 4-phosphate + D-Fructose 6-phosphate <=> Sedoheptulose 7-phosphate + D-Glyceraldehyde 3-phosphate. Reaction R08575.
3) Sedoheptulose 7-phosphate + D-Glyceraldehyde 3-phosphate <=> D-Ribose 5-phosphate + D-Xylulose 5-phosphate (R01641, EC 2.2.1.1). Catalysed by transketolase: tktA.
4) D-Xylulose 5-phosphate <=> D-Ribulose 5-phosphate. D-Ribulose 5-phosphate <=> D-Xylulose 5-phosphate (R01529, EC 5.1.3.1). Catalysed by ribulose-phosphate 3-epimerase: rpe (HALA3H3_780056).
5) D-Ribulose 5-phosphate <=> D-Ribose 5-phosphate. D-Ribose 5-phosphate <=> D-Ribulose 5-phosphate (R01056, EC 5.3.1.6). Catalysed by ribose 5-phosphate isomerase A: rpiA (HALA3H3_360021); ribose 5-phosphate isomerase B: ywlF (HALA3H3_700019).

Reaction sequence 36:
1) beta-D-Glucose 6-phosphate <=> D-Glucono-1,5-lactone 6-phosphate. beta-D-Glucose 6-phosphate + NADP+ <=> D-Glucono-1,5-lactone 6-phosphate + NADPH + H+ (R02736, EC 1.1.1.363, 1.1.1.49). Catalysed by glucose-6-phosphate 1-dehydrogenase: zwf (HALA3H3_800099).
2) D-Glucono-1,5-lactone 6-phosphate <=> 6-Phospho-D-gluconate. D-Glucono-1,5-lactone 6-phosphate + H2O <=> 6-Phospho-D-gluconate (R02035, EC 3.1.1.31). Catalysed by 6-phosphogluconolactonase: pgl (HALA3H3_800100).
3) 6-Phospho-D-gluconate <=> 2-Dehydro-3-deoxy-6-phospho-D-gluconate. 6-Phospho-D-gluconate <=> 2-Dehydro-3-deoxy-6-phospho-D-gluconate + H2O (R02036, EC 4.2.1.12). Catalysed by phosphogluconate dehydratase: edd (HALA3H3_800111).
4) 2-Dehydro-3-deoxy-6-phospho-D-gluconate <=> D-Glyceraldehyde 3-phosphate + Pyruvate (R05605, EC 4.1.2.14). Catalysed by 2-dehydro-3-deoxyphosphogluconate aldolase / (4S)-4-hydroxy-2-oxoglutarate aldolase: eda (HALA3H3_800101).

Reaction sequence 37 (genes listed for only part of it):
1) Pimeloyl-[acyl-carrier protein] <=> 8-Amino-7-oxononanoate. Pimeloyl-[acyl-carrier protein] + L-Alanine <=> 8-Amino-7-oxononanoate + Acyl-carrier protein + CO2 (R10124, EC 2.3.1.47). Catalysed by 8-amino-7-oxononanoate synthase: bioF (HALA3H3_210012).
2) New starting compound: Pimeloyl-CoA <=> 8-Amino-7-oxononanoate. Pimeloyl-CoA + L-Alanine <=> 8-Amino-7-oxononanoate + CoA + CO2 (R03210, EC 2.3.1.47). Catalysed by 8-amino-7-oxononanoate synthase: bioF.
3) 8-Amino-7-oxononanoate <=> 7,8-Diaminononanoate. Reaction R03231.
4) 7,8-Diaminononanoate <=> Dethiobiotin. ATP + 7,8-Diaminononanoate + CO2 <=> ADP + Orthophosphate + Dethiobiotin (R03182, EC 6.3.3.3). Catalysed by dethiobiotin synthetase: bioD (HALA3H3_210015).
5) Dethiobiotin <=> Biotin. Dethiobiotin + Sulfur donor + 2 S-Adenosyl-L-methionine + 2 e- + 2 H+ <=> Biotin + 2 L-Methionine + 2 5'-Deoxyadenosine (R01078, EC 2.8.1.6). Catalysed by biotin synthase: bioB (HALA3H3_210011).

Reaction sequence 38:
1) Glycine + Lipoylprotein <=> [Protein]-S8-aminomethyldihydrolipoyllysine + CO2 (R03425, EC 1.4.4.2). Catalysed by glycine cleavage system P protein (glycine dehydrogenase): gcvP (HALA3H3_890040).
2) [Protein]-S8-aminomethyldihydrolipoyllysine + Tetrahydrofolate <=> Dihydrolipoylprotein + 5,10-Methylenetetrahydrofolate + Ammonia (R04125, EC 2.1.2.10). Catalysed by glycine cleavage system T protein (aminomethyltransferase): gcvT (HALA3H3_890037).
3) Dihydrolipoylprotein <=> Lipoylprotein. Dihydrolipoylprotein + NAD+ <=> Lipoylprotein + NADH + H+ (R03815, EC 1.8.1.4). Catalysed by dihydrolipoyl dehydrogenase: lpdG, HALA3H3_880012.
4) From the substrate of step 2: Glycine + Tetrahydrofolate <=> Ammonia + 5,10-Methylenetetrahydrofolate. Glycine + Tetrahydrofolate + NAD+ <=> 5,10-Methylenetetrahydrofolate + Ammonia + CO2 + NADH + H+ (R01221, EC 1.4.1.27). Catalysed by glycine cleavage system P protein (glycine dehydrogenase): gcvP; dihydrolipoyl dehydrogenase: lpdG, HALA3H3_880012; glycine cleavage system T protein (aminomethyltransferase): gcvT; glycine cleavage system H protein: gcvH (HALA3H3_890039).

Reaction sequence 39 (genes listed for only part of it):
1) Nicotinate <=> 6-Hydroxynicotinate. Nicotinate + H2O + 2 Ferricytochrome <=> 6-Hydroxynicotinate + 2 Ferrocytochrome + 2 H+ (R09473, EC 1.17.2.1). Catalysed by nicotinate dehydrogenase subunit A: nicA (HALA3H3_470122); nicotinate dehydrogenase subunit B: coxL (HALA3H3_470115), nicB (HALA3H3_470123).
2) 6-Hydroxynicotinate <=> 2,5-Dihydroxypyridine. Reaction R08764.
3) 2,5-Dihydroxypyridine <=> N-Formylmaleamic acid. 2,5-Dihydroxypyridine + Oxygen <=> N-Formylmaleamic acid (R09125, EC 1.13.11.9). Catalysed by 2,5-dihydroxypyridine 5,6-dioxygenase: nicX (HALA3H3_470126).
4) N-Formylmaleamic acid <=> Maleamate. N-Formylmaleamic acid + H2O <=> Maleamate + Formate (R09126, EC 3.5.1.106). Catalysed by N-formylmaleamate deformylase: nicD (HALA3H3_470119).
5) Maleamate <=> Maleic acid. Reaction R03540.
6) Maleic acid <=> Fumarate (R01087, EC 5.2.1.1). Catalysed by maleate isomerase: maiA (HALA3H3_470118).

Reaction sequence 40:
1) 3-Methyl-2-oxobutanoic acid + Acetyl-CoA <=> alpha-Isopropylmalate. alpha-Isopropylmalate + CoA <=> Acetyl-CoA + 3-Methyl-2-oxobutanoic acid + H2O (R01213, EC 2.3.3.13). Catalysed by 2-isopropylmalate synthase: leuA (HALA3H3_660057), leuA (HALA3H3_960002).
2) alpha-Isopropylmalate => (2R,3S)-3-Isopropylmalate. alpha-Isopropylmalate <=> 2-Isopropylmaleate + H2O (R03968, EC 4.2.1.33). Catalysed by 3-isopropylmalate/(R)-2-methylmalate dehydratase large subunit: leuC (HALA3H3_210036), leuC (HALA3H3_830087); 3-isopropylmalate/(R)-2-methylmalate dehydratase small subunit: leuD (HALA3H3_210035), leuD (HALA3H3_830088). Then: (2R,3S)-3-Isopropylmalate <=> 2-Isopropylmaleate + H2O (R04001, EC 4.2.1.33). Catalysed by 3-isopropylmalate/(R)-2-methylmalate dehydratase large subunit: leuC; 3-isopropylmalate/(R)-2-methylmalate dehydratase small subunit: leuD.
3) (2R,3S)-3-Isopropylmalate <=> 4-Methyl-2-oxopentanoate. (2R,3S)-3-Isopropylmalate + NAD+ <=> (2S)-2-Isopropyl-3-oxosuccinate + NADH + H+ (R04426, EC 1.1.1.85). Catalysed by 3-isopropylmalate dehydrogenase: leuB (HALA3H3_830089). Then: 4-Methyl-2-oxopentanoate + CO2 <=> (2S)-2-Isopropyl-3-oxosuccinate (R01652). Non-enzymatic.

Reaction sequence 41:
1) Octanoyl-[acp] <=> [Lipoyl-carrier protein E2]-N6-octanoyl-L-lysine. Octanoyl-[acp] + Lipoyl-carrier protein E2 <=> [Lipoyl-carrier protein E2]-N6-octanoyl-L-lysine + Acyl-carrier protein (R12427, EC 2.3.1.181). Catalysed by lipoyl(octanoyl) transferase: lipB (HALA3H3_830028).
2) [Lipoyl-carrier protein E2]-N6-octanoyl-L-lysine <=> Enzyme N6-(dihydrolipoyl)lysine. [Lipoyl-carrier protein E2]-N6-octanoyl-L-lysine + [Fe-S] cluster scaffold protein carrying a [4Fe-4S]2+ cluster + 2 S-Adenosyl-L-methionine + 2 Reduced [2Fe-2S] ferredoxin + 8 H+ <=> Enzyme N6-(dihydrolipoyl)lysine + [Fe-S] cluster scaffold protein + 2 Hydrogen sulfide + 4 Fe2+ + 2 L-Methionine + 2 5'-Deoxyadenosine + 2 Oxidized [2Fe-2S] ferredoxin (R12423, EC 2.8.1.8). Catalysed by lipoyl synthase: lipA (HALA3H3_830029).
3) From the substrate of step 1: Octanoyl-[acp] <=> [Glycine cleavage system H]-N6-octanoyl-L-lysine. Octanoyl-[acp] + Glycine cleavage system H <=> [Glycine cleavage system H]-N6-octanoyl-L-lysine + Acyl-carrier protein (R12428, EC 2.3.1.181). Catalysed by lipoyl(octanoyl) transferase: lipB.
4) [Glycine cleavage system H]-N6-octanoyl-L-lysine <=> Dihydrolipoylprotein. [Glycine cleavage system H]-N6-octanoyl-L-lysine + [Fe-S] cluster scaffold protein carrying a [4Fe-4S]2+ cluster + 2 S-Adenosyl-L-methionine + 2 Reduced [2Fe-2S] ferredoxin + 8 H+ <=> Dihydrolipoylprotein + [Fe-S] cluster scaffold protein + 2 Hydrogen sulfide + 4 Fe2+ + 2 L-Methionine + 2 5'-Deoxyadenosine + 2 Oxidized [2Fe-2S] ferredoxin (R12424, EC 2.8.1.8). Catalysed by lipoyl synthase: lipA.

Reaction sequence 42:
1) L-Glutamate <=> L-Glutamyl 5-phosphate. ATP + L-Glutamate <=> ADP + L-Glutamyl 5-phosphate (R00239, EC 2.7.2.11). Catalysed by glutamate 5-kinase: proB (HALA3H3_320027).
2) L-Glutamyl 5-phosphate <=> L-Glutamate 5-semialdehyde. L-Glutamate 5-semialdehyde + Orthophosphate + NADP+ <=> L-Glutamyl 5-phosphate + NADPH + H+ (R03313, EC 1.2.1.41). Catalysed by glutamate-5-semialdehyde dehydrogenase: proA (HALA3H3_830018).
3) L-Glutamate 5-semialdehyde <=> (S)-1-Pyrroline-5-carboxylate. L-Glutamate 5-semialdehyde <=> (S)-1-Pyrroline-5-carboxylate + H2O (R03314). Non-enzymatic.
4) (S)-1-Pyrroline-5-carboxylate <=> L-Proline. L-Proline + NADP+ <=> (S)-1-Pyrroline-5-carboxylate + NADPH + H+ (R01251, EC 1.5.1.2). Catalysed by pyrroline-5-carboxylate reductase: proC (HALA3H3_300005).

Reaction sequence 43:
1) alpha-D-Glucose <=> alpha-D-Glucose 6-phosphate. Reaction R01786 (glk), as in step 1 of reaction sequence 6.
2) alpha-D-Glucose 6-phosphate <=> D-Glucose 1-phosphate. D-Glucose 1-phosphate <=> alpha-D-Glucose 6-phosphate (R00959, EC 5.4.2.2). Catalysed by phosphoglucomutase: pgm (HALA3H3_970027); phosphomannomutase / phosphoglucomutase: algC (HALA3H3_210138).
3) D-Glucose 1-phosphate <=> UDP-glucose. UTP + D-Glucose 1-phosphate <=> Diphosphate + UDP-glucose (R00289, EC 2.7.7.9). Catalysed by UTP--glucose-1-phosphate uridylyltransferase: galF (HALA3H3_880099).

Reaction sequence 44:
1) Nitrate <=> Nitrite. Nitrite + Acceptor + H2O <=> Nitrate + Reduced acceptor (R00798, EC 1.7.99.-). Catalysed by nitrate reductase / nitrite oxidoreductase, alpha subunit: narG (HALA3H3_890054); nitrate reductase / nitrite oxidoreductase, beta subunit: narH (HALA3H3_890053); assimilatory nitrate reductase catalytic subunit: nasA (HALA3H3_40007); nitrate reductase gamma subunit: narI (HALA3H3_890051). Alternatively: Nitrate + Hydroquinone <=> Nitrite + Quinone + H2O (R09497, EC 1.7.5.1). Catalysed by nitrate reductase / nitrite oxidoreductase, alpha subunit: narG; nitrate reductase / nitrite oxidoreductase, beta subunit: narH; nitrate reductase gamma subunit: narI.
2) Nitrite <=> Ammonia. Ammonia + 3 NAD+ + 2 H2O <=> Nitrite + 3 NADH + 3 H+ (R00787, EC 1.7.1.15). Catalysed by nitrite reductase (NADH) large subunit: nirB (HALA3H3_40010).

Reaction sequence 45:
1) Phosphatidylethanolamine <=> Phosphatidyl-N-methylethanolamine. S-Adenosyl-L-methionine + Phosphatidylethanolamine <=> S-Adenosyl-L-homocysteine + Phosphatidyl-N-methylethanolamine (R02056, EC 2.1.1.17). Catalysed by phosphatidylethanolamine/phosphatidyl-N-methylethanolamine N-methyltransferase: HALA3H3_210028.
2) Phosphatidyl-N-methylethanolamine <=> Phosphatidyl-N-dimethylethanolamine. S-Adenosyl-L-methionine + Phosphatidyl-N-methylethanolamine <=> S-Adenosyl-L-homocysteine + Phosphatidyl-N-dimethylethanolamine (R03424, EC 2.1.1.71). Catalysed by phosphatidylethanolamine/phosphatidyl-N-methylethanolamine N-methyltransferase: HALA3H3_210028.
3) Phosphatidyl-N-dimethylethanolamine <=> Phosphatidylcholine. S-Adenosyl-L-methionine + Phosphatidyl-N-dimethylethanolamine <=> S-Adenosyl-L-homocysteine + Phosphatidylcholine (R01320, EC 2.1.1.71). Catalysed by phosphatidylethanolamine/phosphatidyl-N-methylethanolamine N-methyltransferase: HALA3H3_210028.

Reaction sequence 46:
1) Carbamoyl phosphate + L-Ornithine <=> L-Citrulline. Carbamoyl phosphate + L-Ornithine <=> Orthophosphate + L-Citrulline (R01398, EC 2.1.3.3). Catalysed by ornithine carbamoyltransferase: argF (HALA3H3_790107).
2) L-Citrulline + L-Aspartate <=> N-(L-Arginino)succinate. ATP + L-Citrulline + L-Aspartate <=> AMP + Diphosphate + N-(L-Arginino)succinate (R01954, EC 6.3.4.5). Catalysed by argininosuccinate synthase: argG (HALA3H3_900023).
3) N-(L-Arginino)succinate <=> L-Arginine + Fumarate. N-(L-Arginino)succinate <=> Fumarate + L-Arginine (R01086, EC 4.3.2.1). Catalysed by argininosuccinate lyase: argH (HALA3H3_390016).

Reaction sequence 47 (genes listed for only part of it):
1) D-Glucose 1-phosphate <=> dTDP-glucose. dTTP + D-Glucose 1-phosphate <=> Diphosphate + dTDP-glucose (R02328, EC 2.7.7.24). Catalysed by glucose-1-phosphate thymidylyltransferase: rmlA (HALA3H3_990013).
2) dTDP-glucose <=> dTDP-4-oxo-6-deoxy-D-glucose. dTDP-glucose <=> dTDP-4-oxo-6-deoxy-D-glucose + H2O (R06513, EC 4.2.1.46). Catalysed by dTDP-glucose 4,6-dehydratase: rmlB (HALA3H3_990016).
3) dTDP-4-oxo-6-deoxy-D-glucose <=> dTDP-4-dehydro-beta-L-rhamnose (R06514, EC 5.1.3.13). Catalysed by dTDP-4-dehydrorhamnose 3,5-epimerase: rmlC (HALA3H3_30096), rmlC (HALA3H3_990012).
4) dTDP-4-dehydro-beta-L-rhamnose <=> dTDP-L-rhamnose. Reaction R02777.

Reaction sequence 48:
1) L-Glutamate <=> gamma-L-Glutamyl-L-cysteine. ATP + L-Glutamate + L-Cysteine <=> ADP + Orthophosphate + gamma-L-Glutamyl-L-cysteine (R00894, EC 6.3.2.2). Catalysed by glutamate---cysteine ligase: gshA (HALA3H3_1000044).
2) gamma-L-Glutamyl-L-cysteine <=> Glutathione. ATP + gamma-L-Glutamyl-L-cysteine + Glycine <=> ADP + Orthophosphate + Glutathione (R00497, EC 6.3.2.3). Catalysed by glutathione synthase: gshB (HALA3H3_360004).

Reaction sequence 49:
1) Acetyl-CoA <=> Acetyl phosphate. Acetyl-CoA + Orthophosphate <=> CoA + Acetyl phosphate (R00230, EC 2.3.1.8). Catalysed by phosphate acetyltransferase: pta (HALA3H3_30288).
2) Acetyl phosphate <=> Acetate. ATP + Acetate <=> ADP + Acetyl phosphate (R00315, EC 2.7.2.1). Catalysed by acetate kinase: ackA (HALA3H3_30287).

Reaction sequence 50 (genes listed for only part of it):
1) Phosphatidate <=> CDP-diacylglycerol. CTP + Phosphatidate <=> Diphosphate + CDP-diacylglycerol (R01799, EC 2.7.7.41). Catalysed by phosphatidate cytidylyltransferase: cdsA (HALA3H3_210114).
2) CDP-diacylglycerol <=> Phosphatidylserine. Reaction R01800.
3) Phosphatidylserine <=> Phosphatidylethanolamine. Phosphatidylserine <=> Phosphatidylethanolamine + CO2 (R02055, EC 4.1.1.65). Catalysed by phosphatidylserine decarboxylase: psd (HALA3H3_950147).

Reaction sequence 51 (genes listed for only part of it):
1) 5-(2-Hydroxyethyl)-4-methylthiazole <=> 4-Methyl-5-(2-phosphooxyethyl)thiazole. ATP + 5-(2-Hydroxyethyl)-4-methylthiazole <=> ADP + 4-Methyl-5-(2-phosphooxyethyl)thiazole (R04448, EC 2.7.1.50). Catalysed by hydroxyethylthiazole kinase: thiM (HALA3H3_340027).
2) New starting compound: 4-Amino-5-hydroxymethyl-2-methylpyrimidine <=> 4-Amino-2-methyl-5-(phosphooxymethyl)pyrimidine. Reaction R03471.
3) 4-Amino-2-methyl-5-(phosphooxymethyl)pyrimidine <=> 4-Amino-5-hydroxymethyl-2-methylpyrimidine diphosphate. Reaction R04509.
4) 4-Amino-5-hydroxymethyl-2-methylpyrimidine diphosphate + 4-Methyl-5-(2-phosphooxyethyl)thiazole <=> Thiamin monophosphate. 4-Amino-5-hydroxymethyl-2-methylpyrimidine diphosphate + 4-Methyl-5-(2-phosphooxyethyl)thiazole <=> Diphosphate + Thiamin monophosphate (R03223, EC 2.5.1.3). Catalysed by thiamine-phosphate pyrophosphorylase: thiE (HALA3H3_340028).

Reaction sequence 52 (genes listed for only part of it):
1) GTP <=> Formamidopyrimidine nucleoside triphosphate. GTP + H2O <=> Formamidopyrimidine nucleoside triphosphate (R00428, EC 3.5.4.16). Catalysed by GTP cyclohydrolase IA: folE (HALA3H3_900036); GTP cyclohydrolase IB: folE (HALA3H3_470089).
2) Formamidopyrimidine nucleoside triphosphate <=> 2,5-Diaminopyrimidine nucleoside triphosphate. Formamidopyrimidine nucleoside triphosphate + H2O <=> 2,5-Diaminopyrimidine nucleoside triphosphate + Formate (R05046, EC 3.5.4.16). Catalysed by GTP cyclohydrolase IA: folE; GTP cyclohydrolase IB: folE.
3) 2,5-Diaminopyrimidine nucleoside triphosphate <=> 2,5-Diamino-6-(5'-triphosphoryl-3',4'-trihydroxy-2'-oxopentyl)-amino-4-oxopyrimidine (R05048, EC 3.5.4.16). Catalysed by GTP cyclohydrolase IA: folE; GTP cyclohydrolase IB: folE.
4) 2,5-Diamino-6-(5'-triphosphoryl-3',4'-trihydroxy-2'-oxopentyl)-amino-4-oxopyrimidine <=> 7,8-Dihydroneopterin 3'-triphosphate. 7,8-Dihydroneopterin 3'-triphosphate + H2O <=> 2,5-Diamino-6-(5'-triphosphoryl-3',4'-trihydroxy-2'-oxopentyl)-amino-4-oxopyrimidine (R04639, EC 3.5.4.16). Catalysed by GTP cyclohydrolase IA: folE; GTP cyclohydrolase IB: folE.
5) 7,8-Dihydroneopterin 3'-triphosphate <=> Dihydroneopterin phosphate. Reaction R04638.
6) Dihydroneopterin phosphate <=> 7,8-Dihydroneopterin. Reaction R04621.
7) 7,8-Dihydroneopterin <=> 6-(Hydroxymethyl)-7,8-dihydropterin. 7,8-Dihydroneopterin <=> Glycolaldehyde + 6-(Hydroxymethyl)-7,8-dihydropterin (R03504, EC 4.1.2.25). Catalysed by 7,8-dihydroneopterin aldolase/epimerase/oxygenase: folB (HALA3H3_680016).
8) 6-(Hydroxymethyl)-7,8-dihydropterin <=> 6-Hydroxymethyl-7,8-dihydropterin diphosphate. Reaction R03503.
9) From the product of step 7: 6-(Hydroxymethyl)-7,8-dihydropterin <=> Dihydropteroate. 6-(Hydroxymethyl)-7,8-dihydropterin + 4-Aminobenzoate <=> Dihydropteroate + H2O (R03066, EC 2.5.1.15). Catalysed by dihydropteroate synthase: folP (HALA3H3_310031).
10) From the product of step 8: 6-Hydroxymethyl-7,8-dihydropterin diphosphate <=> Dihydropteroate. 6-Hydroxymethyl-7,8-dihydropterin diphosphate + 4-Aminobenzoate <=> Diphosphate + Dihydropteroate (R03067, EC 2.5.1.15). Catalysed by dihydropteroate synthase: folP.
11) Dihydropteroate <=> Dihydrofolate. ATP + Dihydropteroate + L-Glutamate <=> ADP + Orthophosphate + Dihydrofolate (R02237, EC 6.3.2.12, 6.3.2.17). Catalysed by dihydrofolate synthase / folylpolyglutamate synthase: folC (HALA3H3_830097).
12) Dihydrofolate <=> Tetrahydrofolate. Tetrahydrofolate + NAD+ <=> Dihydrofolate + NADH + H+ (R00936, EC 1.5.1.3). Catalysed by dihydrofolate reductase: dhfrIII (HALA3H3_1000010). Alternatively: Tetrahydrofolate + NADP+ <=> Dihydrofolate + NADPH + H+ (R00939, EC 1.5.1.3). Catalysed by dihydrofolate reductase: dhfrIII.

Reaction sequence 53 (genes listed for only part of it):
1) L-Methionine <=> S-Adenosyl-L-methionine. Orthophosphate + Diphosphate + S-Adenosyl-L-methionine <=> ATP + L-Methionine + H2O (R00177, EC 2.5.1.6). Catalysed by S-adenosylmethionine synthetase: metK (HALA3H3_350015).
2) S-Adenosyl-L-methionine <=> S-Adenosylmethioninamine. Reaction R00178 (speD), as in step 3 of reaction sequence 31.
3) S-Adenosylmethioninamine <=> 5'-Methylthioadenosine. Reaction R01920 (speE), as in step 4 of reaction sequence 31.
4) 5'-Methylthioadenosine <=> 5-Methylthio-D-ribose. 5'-Methylthioadenosine + H2O <=> Adenine + 5-Methylthio-D-ribose (R01401, EC 3.2.2.9). Catalysed by adenosylhomocysteine nucleosidase: mtnN (HALA3H3_890023).
5) 5-Methylthio-D-ribose <=> S-Methyl-5-thio-D-ribose 1-phosphate. ATP + 5-Methylthio-D-ribose <=> ADP + S-Methyl-5-thio-D-ribose 1-phosphate (R04143, EC 2.7.1.100). Catalysed by 5-methylthioribose kinase: mtnK (HALA3H3_510068).
6) S-Methyl-5-thio-D-ribose 1-phosphate <=> S-Methyl-5-thio-D-ribulose 1-phosphate (R04420, EC 5.3.1.23). Catalysed by methylthioribose-1-phosphate isomerase: mtnA (HALA3H3_510073).
7) S-Methyl-5-thio-D-ribulose 1-phosphate <=> 2,3-Diketo-5-methylthiopentyl-1-phosphate. S-Methyl-5-thio-D-ribulose 1-phosphate <=> 2,3-Diketo-5-methylthiopentyl-1-phosphate + H2O (R07392, EC 4.2.1.109). Catalysed by methylthioribulose-1-phosphate dehydratase: mtnB (HALA3H3_510072).
8) 2,3-Diketo-5-methylthiopentyl-1-phosphate <=> 2-Hydroxy-3-keto-5-methylthiopentenyl-1-phosphate. Reaction R07393.
9) 2-Hydroxy-3-keto-5-methylthiopentenyl-1-phosphate <=> 1,2-Dihydroxy-5-(methylthio)pent-1-en-3-one. Reaction R07394.
- Alternative to steps 8-9: 2,3-Diketo-5-methylthiopentyl-1-phosphate <=> 1,2-Dihydroxy-5-(methylthio)pent-1-en-3-one. 2,3-Diketo-5-methylthiopentyl-1-phosphate + H2O <=> 1,2-Dihydroxy-5-(methylthio)pent-1-en-3-one + Orthophosphate (R07395, EC 3.1.3.77). Catalysed by enolase-phosphatase E1: mtnC (HALA3H3_510071).
10) 1,2-Dihydroxy-5-(methylthio)pent-1-en-3-one <=> 4-Methylthio-2-oxobutanoic acid. 1,2-Dihydroxy-5-(methylthio)pent-1-en-3-one + Oxygen <=> 4-Methylthio-2-oxobutanoic acid + Formate (R07364, EC 1.13.11.54). Catalysed by 1,2-dihydroxy-3-keto-5-methylthiopentene dioxygenase: mtnD (HALA3H3_510070).
11) 4-Methylthio-2-oxobutanoic acid => L-Methionine. Reaction R07396 or R12507.

Reaction sequence 54 (genes listed for only part of it):
1) beta-D-Glucose 6-phosphate <=> D-Glucono-1,5-lactone 6-phosphate. Reaction R02736 (zwf), as in step 1 of reaction sequence 36. Alternatively: beta-D-Glucose 6-phosphate + NAD+ <=> D-Glucono-1,5-lactone 6-phosphate + NADH + H+ (R10907, EC 1.1.1.363). Catalysed by glucose-6-phosphate 1-dehydrogenase: zwf.
2) D-Glucono-1,5-lactone 6-phosphate <=> 6-Phospho-D-gluconate. Reaction R02035 (pgl), as in step 2 of reaction sequence 36.
3) 6-Phospho-D-gluconate <=> D-Ribulose 5-phosphate. Reaction R01528 or R10221.
4) D-Ribulose 5-phosphate <=> D-Xylulose 5-phosphate. Reaction R01529 (rpe), as in step 4 of reaction sequence 35.
5) From the product of step 3: D-Ribulose 5-phosphate <=> D-Ribose 5-phosphate. Reaction R01056 (rpiA, ywlF), as in step 5 of reaction sequence 35.
6) D-Ribose 5-phosphate + D-Xylulose 5-phosphate <=> Sedoheptulose 7-phosphate + D-Glyceraldehyde 3-phosphate. Reaction R01641 (tktA), as in step 3 of reaction sequence 35.
7) Sedoheptulose 7-phosphate + D-Glyceraldehyde 3-phosphate <=> D-Erythrose 4-phosphate + D-Fructose 6-phosphate. Reaction R08575.
8) D-Erythrose 4-phosphate + D-Xylulose 5-phosphate <=> D-Fructose 6-phosphate + D-Glyceraldehyde 3-phosphate. Reaction R01067 (tktA), as in step 1 of reaction sequence 35.
9) D-Fructose 6-phosphate <=> alpha-D-Glucose 6-phosphate. Reaction R13199 (pgi), as in step 2 of reaction sequence 6.
10) alpha-D-Glucose 6-phosphate <=> beta-D-Glucose 6-phosphate (R02739, EC 5.3.1.9). Catalysed by glucose-6-phosphate isomerase: pgi.

Reaction sequence 55 (genes listed for only part of it):
1) L-Aspartate <=> 4-Phospho-L-aspartate. Reaction R00480 (lysC), as in step 1 of reaction sequence 8.
2) 4-Phospho-L-aspartate <=> L-Aspartate 4-semialdehyde. Reaction R02291 (asd), as in step 2 of reaction sequence 8.
3) L-Aspartate 4-semialdehyde <=> L-Homoserine. Reaction R01773 (hom), as in step 3 of reaction sequence 18. Alternatively: Reaction R01775 (hom), as in step 3 of reaction sequence 18.
4) L-Homoserine <=> O-Succinyl-L-homoserine. Reaction R01777.
5) O-Succinyl-L-homoserine <=> L-Cystathionine. O-Succinyl-L-homoserine + L-Cysteine <=> L-Cystathionine + Succinate (R03260, EC 2.5.1.48). Catalysed by cystathionine gamma-synthase: HALA3H3_790134.
6) From the product of step 3: L-Homoserine <=> O-Phospho-L-homoserine. Reaction R01771 (thrB), as in step 4 of reaction sequence 18.
7) O-Phospho-L-homoserine <=> L-Cystathionine. Reaction R13363.
8) L-Cystathionine <=> L-Homocysteine. L-Cystathionine + H2O <=> L-Homocysteine + Ammonia + Pyruvate (R01286, EC 4.4.1.13). Catalysed by cysteine-S-conjugate beta-lyase: HALA3H3_290020.
9) L-Homocysteine <=> L-Methionine. 5-Methyltetrahydrofolate + L-Homocysteine <=> Tetrahydrofolate + L-Methionine (R00946, EC 2.1.1.13). Catalysed by 5-methyltetrahydrofolate--homocysteine methyltransferase: metH (HALA3H3_880077). Alternatively: 5-Methyltetrahydropteroyltri-L-glutamate + L-Homocysteine <=> Tetrahydropteroyltri-L-glutamate + L-Methionine (R04405, EC 2.1.1.14). Catalysed by 5-methyltetrahydropteroyltriglutamate--homocysteine methyltransferase: metE (HALA3H3_590045).

Reaction sequence 56 (genes listed for only part of it):
1) Acetyl-CoA <=> Pyruvate. Reaction R01196 or R10866.
2) Pyruvate <=> Phosphoenolpyruvate. ATP + Pyruvate + H2O <=> AMP + Phosphoenolpyruvate + Orthophosphate (R00199, EC 2.7.9.2). Catalysed by pyruvate, water dikinase: ppsA (HALA3H3_830146).
3) Phosphoenolpyruvate <=> Oxaloacetate. Orthophosphate + Oxaloacetate <=> H2O + Phosphoenolpyruvate + CO2 (R00345, EC 4.1.1.31). Catalysed by phosphoenolpyruvate carboxylase: HALA3H3_930013.
4) Oxaloacetate <=> (S)-Malate. Reaction R00342 (mdh), as in step 10 of reaction sequence 3.
5) (S)-Malate <=> Fumarate. Reaction R01082 (fumC), as in step 9 of reaction sequence 3.
6) Fumarate <=> Succinate. Reaction R02164 (sdhA, sdhB, sdhC, HALA3H3_30112, frdA, frdB, frdC, frdD), as in step 8 of reaction sequence 3.
7) Succinate <=> Succinyl-CoA. Reaction R00405 (sucD, sucC), as in step 7 of reaction sequence 3.
8) Succinyl-CoA <=> 2-Oxoglutarate. Reaction R01197.
9) 2-Oxoglutarate <=> Isocitrate. Reaction R00267 (icd), as in step 3 of reaction sequence 3.
10) Isocitrate <=> cis-Aconitate. Reaction R01900 (acnB, acnA), as in step 2 of reaction sequence 3.
11) cis-Aconitate <=> Citrate. Reaction R01325 (acnB, acnA), as in step 2 of reaction sequence 3.
12) Citrate <=> (3S)-Citryl-CoA. Reaction R01322.
13) (3S)-Citryl-CoA <=> Oxaloacetate + Acetyl-CoA. Reaction R00354.

Reaction sequence 57 (genes listed for only part of it):
1) Uroporphyrinogen III <=> Precorrin 2. Reaction R03194.
2) Precorrin 2 <=> Precorrin 3A. S-Adenosyl-L-methionine + Precorrin 2 <=> S-Adenosyl-L-homocysteine + Precorrin 3A + H+ (R03948, EC 2.1.1.130). Catalysed by precorrin-2/cobalt-factor-2 C20-methyltransferase: cobI (HALA3H3_800140).
3) Precorrin 3A <=> Precorrin 3B. Reaction R05217.
4) Precorrin 3B <=> Precorrin 4. S-Adenosyl-L-methionine + Precorrin 3B <=> S-Adenosyl-L-homocysteine + Precorrin 4 (R05180, EC 2.1.1.131). Catalysed by precorrin-3B C17-methyltransferase / cobalt-factor III methyltransferase: cobJ (HALA3H3_800141).
5) Precorrin 4 <=> Precorrin 5. S-Adenosyl-L-methionine + Precorrin 4 <=> S-Adenosyl-L-homocysteine + Precorrin 5 (R05181, EC 2.1.1.133). Catalysed by precorrin-4/cobalt-precorrin-4 C11-methyltransferase: cobM (HALA3H3_800145).
6) Precorrin 5 <=> Precorrin 6X. Precorrin 6X + Acetate + S-Adenosyl-L-homocysteine <=> Precorrin 5 + S-Adenosyl-L-methionine + H2O (R05219, EC 2.1.1.152). Catalysed by precorrin-6A synthase: cobF (HALA3H3_800147).
7) Precorrin 6X <=> Precorrin 6Y. Precorrin 6Y + NADP+ <=> Precorrin 6X + NADPH + H+ (R05150, EC 1.3.1.54). Catalysed by precorrin-6A/cobalt-precorrin-6A reductase: cobK (HALA3H3_800142).
8) Precorrin 6Y <=> Precorrin 8X. 2 S-Adenosyl-L-methionine + Precorrin 6Y <=> 2 S-Adenosyl-L-homocysteine + Precorrin 8X + CO2 (R05149, EC 2.1.1.132). Catalysed by precorrin-6B C5,15-methyltransferase / cobalt-precorrin-6B C5,C15-methyltransferase: cobL (HALA3H3_800143).
9) Precorrin 8X <=> Hydrogenobyrinate (R05177, EC 5.4.99.61). Catalysed by precorrin-8X/cobalt-precorrin-8 methylmutase: cobH (HALA3H3_800139).
10) Hydrogenobyrinate <=> Hydrogenobyrinate a,c diamide. Hydrogenobyrinate + 2 L-Glutamine + 2 ATP + 2 H2O <=> Hydrogenobyrinate a,c diamide + 2 Orthophosphate + 2 L-Glutamate + 2 ADP (R05224, EC 6.3.5.9). Catalysed by cobyrinic acid a,c-diamide synthase: cobB (HALA3H3_800135).

Name of this pathway: Metabolic pathways - Halomonas sp. A3H3
KEGG pathway haah01100
